Mycoplasmoidaceae_MAG_01_testmultiplegenomes (TheMEMOLab/SalmonMicrobialGenomeAtlas_SMGA): Reactions with no subsystem
Organism: an organism or community that the file does not name
8 reactions and 6 genes.

1. ATP synthase (four protons for one ATP), EC 3.6.3.14
   ADP [cytosol] + 4 H+ [extracellular space] + phosphate [cytosol] <-> ATP [cytosol] + H2O [cytosol] + 3 H+ [cytosol]
   Genes: Mycoplasmoidaceae_MAG_01__testmultiplegenomes.RAST.CDS.557 or ((Mycoplasmoidaceae_MAG_01__testmultiplegenomes.RAST.CDS.560 or Mycoplasmoidaceae_MAG_01__testmultiplegenomes.RAST.CDS.561) and Mycoplasmoidaceae_MAG_01__testmultiplegenomes.RAST.CDS.564 and Mycoplasmoidaceae_MAG_01__testmultiplegenomes.RAST.CDS.565)

2. cytochrome-c reductase (ubiquinol: 2 protons)
   2 Cytochrome-C-ox + Ubiquinol-8 <-> 2 Cytochrome-C-red" + 2 H+ + Ubiquinone-8  (cytosol)

3. cytochrome oxidase bd (ubiquinol-8: 2 protons)
   2 H+ [cytosol] + 0.5 O2 [cytosol] + Ubiquinol-8 [cytosol] -> H2O [cytosol] + 2 H+ [extracellular space] + Ubiquinone-8 [cytosol]
   Genes: Mycoplasmoidaceae_MAG_01__testmultiplegenomes.RAST.CDS.623

4. formaldehyde glutathione ligase (spontaneous), EC 4.4.1.22
   formaldehyde + Reduced glutathione <-> hydroxymethylglutathione  (cytosol)

5. Fe2 NAD oxidoreductase
   2 Fe2+ + H+ + NAD+ <-> 2 Fe3+ + NADH  (cytosol)

6. bio1
   0.00280616 10-Formyltetrahydrofolate + 0.00280616 2-Demethylmenaquinone 8 + 0.00280616 5-Methyltetrahydrofolate + 0.00280616 acyl carrier protein + 0.0250106 Peptidoglycan polymer (n subunits) + 0.00280616 Adenosylcobalamin + 0.427934 L-alanine + 0.00280616 S-Adenosyl-L-methionine + 0.246697 L-arginine + 0.200831 L-asparagine + 0.200831 L-aspartate + 40.1102 ATP + 0.00280616 Biotin + 0.00280616 calcium(2+) + 0.00280616 Chloride + 0.0311453 cardiolipin (tetraoctadecanoyl, n-C18:0) + 0.00280616 CoA + 0.00280616 Co2+ + 0.0250106 core oligosaccharide lipid A + 0.0841036 CTP + 0.00280616 Cu2+ + 0.0761465 L-cysteine + 0.023941 dATP + 0.00810853 dCTP + 0.00810853 dGTP + DNA replication + 0.023941 dTTP + 0.00280616 FAD + 0.00280616 Fe2+ + 0.00280616 Fe3+ + 0.00280616 FMN + 0.219088 L-glutamine + 0.219088 L-glutamate + 0.50987 Glycine + 0.00280616 Reduced glutathione + 0.135407 GTP + 35.5403 H2O + 0.0792636 L-histidine + 0.241799 L-isoleucine + 0.00280616 potassium + 0.375389 L-leucine + 0.285438 L-lysine + 0.127801 L-methionine + 0.00280616 magnesium + 0.00280616 Mn2+ + 0.00280616 Menaquinone 8 + 0.00280616 NAD+ + 0.00280616 NADP+ + 0.0311453 phosphatidylethanolamine (dioctadecanoyl, n-C18:0) + 0.0311453 Phosphatidylglycerol (dioctadecanoyl, n-C18:0) + 0.154519 L-phenylalanine + 0.00280616 Protoheme + 0.184355 L-proline + Protein biosynthesis + 0.00280616 Putrescine + 0.00280616 Pyridoxal 5-phosphate + 0.00280616 Ubiquinone-8 + 0.00280616 Riboflavin + RNA transcription + 0.179456 L-serine + 0.00280616 Siroheme + 0.00280616 sulfate + 0.00280616 Spermidine + 0.00280616 5,6,7,8-Tetrahydrofolate + 0.00280616 Thiamine diphosphate + 0.211073 L-threonine + 0.0472019 L-tryptophan + 0.120677 L-tyrosine + 0.00280616 UDP-N-acetyl-alpha-D-glucosamine(2-) + 0.0250106 Undecaprenyl diphosphate + 0.0908319 UTP + 0.352233 L-valine + 0.00280616 Zinc -> 0.0250106 Peptidoglycan polymer (n-1 subunits) + 40 ADP + 0.00280616 apoprotein + Produced biomass + 0.00280616 Cobinamide + 0.00280616 5,6-Dimethylbenzimidazole + 40 H+ + 39.9972 phosphate + 0.484617 Diphosphate  (cytosol)

7. enterobactin Fe(III) binding (spontaneous)
   Enterochelin + Fe3+ -> Fe-enterobactin  (extracellular space)

8. NADH dehydrogenase (demethylmenaquinone-8 & 2.8 protons), EC 1.6.5.3
   2-Demethylmenaquinone 8 [cytosol] + 3.8 H+ [cytosol] + NADH [cytosol] -> 2-Demethylmenaquinol 8 [cytosol] + 2.8 H+ [extracellular space] + NAD+ [cytosol]

Genes: Mycoplasmoidaceae_MAG_01__testmultiplegenomes.RAST.CDS.557, Mycoplasmoidaceae_MAG_01__testmultiplegenomes.RAST.CDS.560, Mycoplasmoidaceae_MAG_01__testmultiplegenomes.RAST.CDS.561, Mycoplasmoidaceae_MAG_01__testmultiplegenomes.RAST.CDS.564, Mycoplasmoidaceae_MAG_01__testmultiplegenomes.RAST.CDS.565, Mycoplasmoidaceae_MAG_01__testmultiplegenomes.RAST.CDS.623